One subsystem of SRR9220022.asm1 (Gibbons-Lab/2021_microbiome_course_data), a genome-scale metabolic model of an organism or community that the file does not name: 3 reactions and 6 genes.
The model file names no subsystems; reactions are grouped by the subsystem or pathway that their identifiers have in BiGG, VMH, KEGG or MetaCyc, so a group may be only a fragment of its pathway.

1. Amidase, EC 3.5.1.4
   Acetamide + H2O -> Acetate + Ammonium  (cytosol)
   Genes: k141_1501_20 or k141_533_51 or k141_882_145

2. Choline dehydrogenase, EC 1.1.1.1
   Choline + NAD+ -> Betaine aldehyde + H+ + NADH  (cytosol)
   Genes: k141_399_19 or k141_597_47 or k141_597_60

3. NH4OH dissociation
   H+ + Ammonium hydroxide <-> H2O + Ammonium  (cytosol)

Genes: k141_1501_20, k141_533_51, k141_882_145, k141_399_19, k141_597_47, k141_597_60

Subsystem: Other Amino Acid Metabolism